One subsystem of Model Exported from COBRA Toolbox (hongzhonglu/yeast_GEM_multi_omics_analysis), a genome-scale metabolic model of Saccharomyces cerevisiae S288C: 161 reactions and 23 genes.

1. ethanolamine kinase
   ATP + ethanolamine -> ADP + H+ + O-phosphoethanolamine  (cytoplasm)
   Genes: EKI1 or CKI1

2. glycerol-3-phosphate dehydrogenase (NAD)
   dihydroxyacetone phosphate + H+ + NADH -> glycerol 3-phosphate + NAD  (cytoplasm)
   Genes: GPD1 or GPD2

3. glycerophosphodiester phosphodiesterase (glycerophosphocholine)
   H2O + sn-glycero-3-phosphocholine -> choline + glycerol 3-phosphate + H+  (cytoplasm)
   Genes: GDE1

4. choline kinase
   ATP + choline -> ADP + choline phosphate + H+  (cytoplasm)
   Genes: CKI1

5. CDP-diacylglycerol synthase (1-16:0, 2-16:1), ER membrane
   H+ + phosphatidate (1-16:0, 2-16:1) + CTP <-> diphosphate + CDP-diacylglycerol (1-16:0, 2-16:1)  (cytoplasm)
   Genes: CDS1

6. PS synthase (1-16:0, 2-16:1), ER membrane
   CDP-diacylglycerol (1-16:0, 2-16:1) + L-serine -> 2 H+ + CMP + phosphatidyl-L-serine (1-16:0, 2-16:1)  (cytoplasm)
   Genes: CHO1
   Note: model.S(1281,1138) curated (PR #222)

7. CDP-diacylglycerol synthase (1-16:1, 2-16:1), ER membrane
   H+ + phosphatidate (1-16:1, 2-16:1) + CTP <-> diphosphate + CDP-diacylglycerol (1-16:1, 2-16:1)  (cytoplasm)
   Genes: CDS1

8. PS synthase (1-16:1, 2-16:1), ER membrane
   CDP-diacylglycerol (1-16:1, 2-16:1) + L-serine -> 2 H+ + CMP + phosphatidyl-L-serine (1-16:1, 2-16:1)  (cytoplasm)
   Genes: CHO1
   Note: model.S(1281,1139) curated (PR #222)

9. CDP-diacylglycerol synthase (1-18:0, 2-16:1), ER membrane
   H+ + phosphatidate (1-18:0, 2-16:1) + CTP <-> diphosphate + CDP-diacylglycerol (1-18:0, 2-16:1)  (cytoplasm)
   Genes: CDS1

10. PS synthase (1-18:0, 2-16:1), ER membrane
   CDP-diacylglycerol (1-18:0, 2-16:1) + L-serine -> 2 H+ + CMP + phosphatidyl-L-serine (1-18:0, 2-16:1)  (cytoplasm)
   Genes: CHO1
   Note: model.S(1281,1140) curated (PR #222)

11. CDP-diacylglycerol synthase (1-18:1, 2-16:1), ER membrane
   H+ + phosphatidate (1-18:1, 2-16:1) + CTP <-> diphosphate + CDP-diacylglycerol (1-18:1, 2-16:1)  (cytoplasm)
   Genes: CDS1

12. CDP-diacylglycerol synthase (1-16:0, 2-18:1), ER membrane
   H+ + phosphatidate (1-16:0, 2-18:1) + CTP <-> diphosphate + CDP-diacylglycerol (1-16:0, 2-18:1)  (cytoplasm)
   Genes: CDS1

13. PS synthase (1-16:0, 2-18:1), ER membrane
   CDP-diacylglycerol (1-16:0, 2-18:1) + L-serine -> 2 H+ + CMP + phosphatidyl-L-serine (1-16:0, 2-18:1)  (cytoplasm)
   Genes: CHO1
   Note: model.S(1281,1142) curated (PR #222)

14. CDP-diacylglycerol synthase (1-16:1, 2-18:1), ER membrane
   H+ + phosphatidate (1-16:1, 2-18:1) + CTP <-> diphosphate + CDP-diacylglycerol (1-16:1, 2-18:1)  (cytoplasm)
   Genes: CDS1

15. CDP-diacylglycerol synthase (1-18:0, 2-18:1), ER membrane
   H+ + phosphatidate (1-18:0, 2-18:1) + CTP <-> diphosphate + CDP-diacylglycerol (1-18:0, 2-18:1)  (cytoplasm)
   Genes: CDS1

16. CDP-diacylglycerol synthase (1-18:1, 2-18:1), ER membrane
   H+ + phosphatidate (1-18:1, 2-18:1) + CTP <-> diphosphate + CDP-diacylglycerol (1-18:1, 2-18:1)  (cytoplasm)
   Genes: CDS1

17. PS synthase (1-18:1, 2-18:1), ER membrane
   CDP-diacylglycerol (1-18:1, 2-18:1) + L-serine -> 2 H+ + CMP + phosphatidyl-L-serine (1-18:1, 2-18:1)  (cytoplasm)
   Genes: CHO1
   Note: model.S(1281,1145) curated (PR #222)

18. CDP-diacylglycerol synthase (1-16:0, 2-16:1), mitochondrial membrane
   phosphatidate (1-16:0, 2-16:1) + CTP + H+ <-> diphosphate + CDP-diacylglycerol (1-16:0, 2-16:1)  (cytoplasm)
   Genes: CDS1

19. phosphatidylglycerolphosphate synthase (1-16:0, 2-16:1), mitochondrial membrane
   CDP-diacylglycerol (1-16:0, 2-16:1) + glycerol 3-phosphate -> CMP + 3-(3-sn-phosphatidyl)-sn-glycerol 1-phosphate (1-16:0, 2-16:1)  (cytoplasm)
   Genes: PGS1
   Note: model.S(1588,1228) curated (PR #222)

20. PGP phosphatase (1-16:0, 2-16:1), mitochondrial membrane
   3-(3-sn-phosphatidyl)-sn-glycerol 1-phosphate (1-16:0, 2-16:1) + H2O -> 2 H+ + phosphatidylglycerol (1-16:0, 2-16:1) + phosphate  (cytoplasm)
   Genes: GEP4
   Note: model.S(1588,1234) curated (PR #222)

21. CL synthase (1-16:0, 2-16:1, 3-16:0, 4-16:1), mitochondrial membrane
   CDP-diacylglycerol (1-16:0, 2-16:1) + phosphatidylglycerol (1-16:0, 2-16:1) -> 2 H+ + CMP + cardiolipin (1-16:0, 2-16:1, 3-16:0, 4-16:1)  (cytoplasm)
   Genes: CRD1
   Note: model.S(1588,1240) curated (PR #222)

22. CL (1-16:0, 2-16:1, 3-16:0, 4-16:1) phospholipase (3-position), mitochondrial membrane
   H2O + cardiolipin (1-16:0, 2-16:1, 3-16:0, 4-16:1) -> H+ + palmitate + monolysocardiolipin (1-16:0, 2-16:1, 4-16:1)  (cytoplasm)
   Genes: CLD1

23. MLCL (1-16:0, 2-16:1, 4-16:1):PC (1-18:1, 2-18:1) acyltransferase, mitochondrial membrane
   monolysocardiolipin (1-16:0, 2-16:1, 4-16:1) + phosphatidylcholine (1-18:1, 2-18:1) <-> cardiolipin (1-16:0, 2-16:1, 3-18:1, 4-16:1) + 1-acylglycerophosphocholine (18:1)  (cytoplasm)
   Genes: TAZ1

24. MLCL (2-16:1, 3-18:1, 4-16:1):PC (1-18:1, 2-16:1) acyltransferase, mitochondrial membrane
   monolysocardiolipin (2-16:1, 3-18:1, 4-16:1) + phosphatidylcholine (1-18:1, 2-16:1) <-> cardiolipin (1-16:1, 2-16:1, 3-18:1, 4-16:1) + 1-acylglycerophosphocholine (18:1)  (cytoplasm)
   Genes: TAZ1

25. MLCL (2-16:1, 3-18:1, 4-16:1):PC (1-16:1, 2-16:1) acyltransferase, mitochondrial membrane
   monolysocardiolipin (2-16:1, 3-18:1, 4-16:1) + phosphatidylcholine (1-16:1, 2-16:1) <-> cardiolipin (1-16:1, 2-16:1, 3-18:1, 4-16:1) + 1-acylglycerophosphocholine (16:1)  (cytoplasm)
   Genes: TAZ1

26. MLCL (2-16:1, 3-16:1, 4-16:1):PC (1-16:1, 2-16:1) acyltransferase, mitochondrial membrane
   monolysocardiolipin (2-16:1, 3-16:1, 4-16:1) + phosphatidylcholine (1-16:1, 2-16:1) <-> cardiolipin (1-16:1, 2-16:1, 3-16:1, 4-16:1) + 1-acylglycerophosphocholine (16:1)  (cytoplasm)
   Genes: TAZ1

27. MLCL (2-16:1, 3-16:1, 4-16:1):PC (1-16:0, 2-16:1) acyltransferase, mitochondrial membrane
   monolysocardiolipin (2-16:1, 3-16:1, 4-16:1) + phosphatidylcholine (1-16:0, 2-16:1) <-> cardiolipin (1-16:1, 2-16:1, 3-16:1, 4-16:1) + 1-acylglycerophosphocholine (16:0)  (cytoplasm)
   Genes: TAZ1

28. lysoPC acyltransferase (1-16:0, 2-16:1), mitochondrial membrane
   1-acylglycerophosphocholine (16:0) + palmitoleoyl-CoA(4-) -> phosphatidylcholine (1-16:0, 2-16:1) + CoA  (cytoplasm)

29. lysoPC acyltransferase (1-16:0, 2-18:1), mitochondrial membrane
   1-acylglycerophosphocholine (16:0) + oleoyl-CoA -> phosphatidylcholine (1-16:0, 2-18:1) + CoA  (cytoplasm)

30. lysoPC acyltransferase (1-16:1, 2-16:1), mitochondrial membrane
   1-acylglycerophosphocholine (16:1) + palmitoleoyl-CoA(4-) -> phosphatidylcholine (1-16:1, 2-16:1) + CoA  (cytoplasm)

31. lysoPC acyltransferase (1-16:1, 2-18:1), mitochondrial membrane
   1-acylglycerophosphocholine (16:1) + oleoyl-CoA -> phosphatidylcholine (1-16:1, 2-18:1) + CoA  (cytoplasm)

32. lysoPC acyltransferase (1-18:1, 2-16:1), mitochondrial membrane
   1-acylglycerophosphocholine (18:1) + palmitoleoyl-CoA(4-) -> phosphatidylcholine (1-18:1, 2-16:1) + CoA  (cytoplasm)

33. lysoPC acyltransferase (1-18:1, 2-18:1), mitochondrial membrane
   1-acylglycerophosphocholine (18:1) + oleoyl-CoA -> phosphatidylcholine (1-18:1, 2-18:1) + CoA  (cytoplasm)

34. CL synthase (1-16:1, 2-16:1, 3-16:0, 4-16:1), mitochondrial membrane
   CDP-diacylglycerol (1-16:1, 2-16:1) + phosphatidylglycerol (1-16:0, 2-16:1) -> 2 H+ + CMP + cardiolipin (1-16:1, 2-16:1, 3-16:0, 4-16:1)  (cytoplasm)
   Genes: CRD1
   Note: model.S(1588,1246) curated (PR #222)

35. CL synthase (1-18:0, 2-16:1, 3-16:0, 4-16:1), mitochondrial membrane
   CDP-diacylglycerol (1-18:0, 2-16:1) + phosphatidylglycerol (1-16:0, 2-16:1) -> 2 H+ + CMP + cardiolipin (1-18:0, 2-16:1, 3-16:0, 4-16:1)  (cytoplasm)
   Genes: CRD1
   Note: model.S(1588,1252) curated (PR #222)

36. CL synthase (1-18:1, 2-16:1, 3-16:0, 4-16:1), mitochondrial membrane
   CDP-diacylglycerol (1-18:1, 2-16:1) + phosphatidylglycerol (1-16:0, 2-16:1) -> 2 H+ + CMP + cardiolipin (1-18:1, 2-16:1, 3-16:0, 4-16:1)  (cytoplasm)
   Genes: CRD1
   Note: model.S(1588,1258) curated (PR #222)

37. CL synthase (1-16:0, 2-18:1, 3-16:0, 4-16:1), mitochondrial membrane
   CDP-diacylglycerol (1-16:0, 2-18:1) + phosphatidylglycerol (1-16:0, 2-16:1) -> 2 H+ + CMP + cardiolipin (1-16:0, 2-18:1, 3-16:0, 4-16:1)  (cytoplasm)
   Genes: CRD1
   Note: model.S(1588,1264) curated (PR #222)

38. CL synthase (1-16:1, 2-18:1, 3-16:0, 4-16:1), mitochondrial membrane
   CDP-diacylglycerol (1-16:1, 2-18:1) + phosphatidylglycerol (1-16:0, 2-16:1) -> 2 H+ + CMP + cardiolipin (1-16:1, 2-18:1, 3-16:0, 4-16:1)  (cytoplasm)
   Genes: CRD1
   Note: model.S(1588,1270) curated (PR #222)

39. CL synthase (1-16:0, 2-16:1, 3-16:1, 4-16:1), mitochondrial membrane
   CDP-diacylglycerol (1-16:0, 2-16:1) + phosphatidylglycerol (1-16:1, 2-16:1) -> 2 H+ + CMP + cardiolipin (1-16:0, 2-16:1, 3-16:1, 4-16:1)  (cytoplasm)
   Genes: CRD1
   Note: model.S(1588,1241) curated (PR #222)

40. CL synthase (1-16:0, 2-16:1, 3-18:0, 4-16:1), mitochondrial membrane
   CDP-diacylglycerol (1-16:0, 2-16:1) + phosphatidylglycerol (1-18:0, 2-16:1) -> 2 H+ + CMP + cardiolipin (1-16:0, 2-16:1, 3-18:0, 4-16:1)  (cytoplasm)
   Genes: CRD1
   Note: model.S(1588,1242) curated (PR #222)

41. CL synthase (1-16:0, 2-16:1, 3-18:1, 4-16:1), mitochondrial membrane
   CDP-diacylglycerol (1-16:0, 2-16:1) + phosphatidylglycerol (1-18:1, 2-16:1) -> 2 H+ + CMP + cardiolipin (1-16:0, 2-16:1, 3-18:1, 4-16:1)  (cytoplasm)
   Genes: CRD1
   Note: model.S(1588,1243) curated (PR #222)

42. CL synthase (1-16:0, 2-16:1, 3-16:0, 4-18:1), mitochondrial membrane
   CDP-diacylglycerol (1-16:0, 2-16:1) + phosphatidylglycerol (1-16:0, 2-18:1) -> 2 H+ + CMP + cardiolipin (1-16:0, 2-16:1, 3-16:0, 4-18:1)  (cytoplasm)
   Genes: CRD1
   Note: model.S(1588,1244) curated (PR #222)

43. CL synthase (1-16:0, 2-16:1, 3-16:1, 4-18:1), mitochondrial membrane
   CDP-diacylglycerol (1-16:0, 2-16:1) + phosphatidylglycerol (1-16:1, 2-18:1) -> 2 H+ + CMP + cardiolipin (1-16:0, 2-16:1, 3-16:1, 4-18:1)  (cytoplasm)
   Genes: CRD1
   Note: model.S(1588,1245) curated (PR #222)

44. CDP-diacylglycerol synthase (1-16:1, 2-16:1), mitochondrial membrane
   CTP + H+ + phosphatidate (1-16:1, 2-16:1) <-> diphosphate + CDP-diacylglycerol (1-16:1, 2-16:1)  (cytoplasm)
   Genes: CDS1

45. CL synthase (1-16:1, 2-16:1, 3-16:1, 4-16:1), mitochondrial membrane
   CDP-diacylglycerol (1-16:1, 2-16:1) + phosphatidylglycerol (1-16:1, 2-16:1) -> 2 H+ + CMP + cardiolipin (1-16:1, 2-16:1, 3-16:1, 4-16:1)  (cytoplasm)
   Genes: CRD1
   Note: model.S(1588,1247) curated (PR #222)

46. CL synthase (1-16:1, 2-16:1, 3-18:0, 4-16:1), mitochondrial membrane
   CDP-diacylglycerol (1-16:1, 2-16:1) + phosphatidylglycerol (1-18:0, 2-16:1) -> 2 H+ + CMP + cardiolipin (1-16:1, 2-16:1, 3-18:0, 4-16:1)  (cytoplasm)
   Genes: CRD1
   Note: model.S(1588,1248) curated (PR #222)

47. CL synthase (1-16:1, 2-16:1, 3-18:1, 4-16:1), mitochondrial membrane
   CDP-diacylglycerol (1-16:1, 2-16:1) + phosphatidylglycerol (1-18:1, 2-16:1) -> 2 H+ + CMP + cardiolipin (1-16:1, 2-16:1, 3-18:1, 4-16:1)  (cytoplasm)
   Genes: CRD1
   Note: model.S(1588,1249) curated (PR #222)

48. CL synthase (1-16:1, 2-16:1, 3-16:0, 4-18:1), mitochondrial membrane
   CDP-diacylglycerol (1-16:1, 2-16:1) + phosphatidylglycerol (1-16:0, 2-18:1) -> 2 H+ + CMP + cardiolipin (1-16:1, 2-16:1, 3-16:0, 4-18:1)  (cytoplasm)
   Genes: CRD1
   Note: model.S(1588,1250) curated (PR #222)

49. CL synthase (1-16:1, 2-16:1, 3-16:1, 4-18:1), mitochondrial membrane
   CDP-diacylglycerol (1-16:1, 2-16:1) + phosphatidylglycerol (1-16:1, 2-18:1) -> 2 H+ + CMP + cardiolipin (1-16:1, 2-16:1, 3-16:1, 4-18:1)  (cytoplasm)
   Genes: CRD1
   Note: model.S(1588,1251) curated (PR #222)

50. CDP-diacylglycerol synthase (1-18:0, 2-16:1), mitochondrial membrane
   CTP + H+ + phosphatidate (1-18:0, 2-16:1) <-> diphosphate + CDP-diacylglycerol (1-18:0, 2-16:1)  (cytoplasm)
   Genes: CDS1

51. CL synthase (1-18:0, 2-16:1, 3-16:1, 4-16:1), mitochondrial membrane
   CDP-diacylglycerol (1-18:0, 2-16:1) + phosphatidylglycerol (1-16:1, 2-16:1) -> 2 H+ + CMP + cardiolipin (1-18:0, 2-16:1, 3-16:1, 4-16:1)  (cytoplasm)
   Genes: CRD1
   Note: model.S(1588,1253) curated (PR #222)

52. CL synthase (1-18:0, 2-16:1, 3-18:0, 4-16:1), mitochondrial membrane
   CDP-diacylglycerol (1-18:0, 2-16:1) + phosphatidylglycerol (1-18:0, 2-16:1) -> 2 H+ + CMP + cardiolipin (1-18:0, 2-16:1, 3-18:0, 4-16:1)  (cytoplasm)
   Genes: CRD1
   Note: model.S(1588,1254) curated (PR #222)

53. CL synthase (1-18:0, 2-16:1, 3-18:1, 4-16:1), mitochondrial membrane
   CDP-diacylglycerol (1-18:0, 2-16:1) + phosphatidylglycerol (1-18:1, 2-16:1) -> 2 H+ + CMP + cardiolipin (1-18:0, 2-16:1, 3-18:1, 4-16:1)  (cytoplasm)
   Genes: CRD1
   Note: model.S(1588,1255) curated (PR #222)

54. CL synthase (1-18:0, 2-16:1, 3-16:0, 4-18:1), mitochondrial membrane
   CDP-diacylglycerol (1-18:0, 2-16:1) + phosphatidylglycerol (1-16:0, 2-18:1) -> 2 H+ + CMP + cardiolipin (1-18:0, 2-16:1, 3-16:0, 4-18:1)  (cytoplasm)
   Genes: CRD1
   Note: model.S(1588,1256) curated (PR #222)

55. CL synthase (1-18:0, 2-16:1, 3-16:1, 4-18:1), mitochondrial membrane
   CDP-diacylglycerol (1-18:0, 2-16:1) + phosphatidylglycerol (1-16:1, 2-18:1) -> 2 H+ + CMP + cardiolipin (1-18:0, 2-16:1, 3-16:1, 4-18:1)  (cytoplasm)
   Genes: CRD1
   Note: model.S(1588,1257) curated (PR #222)

56. CDP-diacylglycerol synthase (1-18:1, 2-16:1), mitochondrial membrane
   CTP + H+ + phosphatidate (1-18:1, 2-16:1) <-> diphosphate + CDP-diacylglycerol (1-18:1, 2-16:1)  (cytoplasm)
   Genes: CDS1

57. CL synthase (1-18:1, 2-16:1, 3-16:1, 4-16:1), mitochondrial membrane
   CDP-diacylglycerol (1-18:1, 2-16:1) + phosphatidylglycerol (1-16:1, 2-16:1) -> 2 H+ + CMP + cardiolipin (1-18:1, 2-16:1, 3-16:1, 4-16:1)  (cytoplasm)
   Genes: CRD1
   Note: model.S(1588,1259) curated (PR #222)

58. CL synthase (1-18:1, 2-16:1, 3-18:0, 4-16:1), mitochondrial membrane
   CDP-diacylglycerol (1-18:1, 2-16:1) + phosphatidylglycerol (1-18:0, 2-16:1) -> 2 H+ + CMP + cardiolipin (1-18:1, 2-16:1, 3-18:0, 4-16:1)  (cytoplasm)
   Genes: CRD1
   Note: model.S(1588,1260) curated (PR #222)

59. CL synthase (1-18:1, 2-16:1, 3-18:1, 4-16:1), mitochondrial membrane
   CDP-diacylglycerol (1-18:1, 2-16:1) + phosphatidylglycerol (1-18:1, 2-16:1) -> 2 H+ + CMP + cardiolipin (1-18:1, 2-16:1, 3-18:1, 4-16:1)  (cytoplasm)
   Genes: CRD1
   Note: model.S(1588,1261) curated (PR #222)

60. CL synthase (1-18:1, 2-16:1, 3-16:0, 4-18:1), mitochondrial membrane
   CDP-diacylglycerol (1-18:1, 2-16:1) + phosphatidylglycerol (1-16:0, 2-18:1) -> 2 H+ + CMP + cardiolipin (1-18:1, 2-16:1, 3-16:0, 4-18:1)  (cytoplasm)
   Genes: CRD1
   Note: model.S(1588,1262) curated (PR #222)

61. CL synthase (1-18:1, 2-16:1, 3-16:1, 4-18:1), mitochondrial membrane
   CDP-diacylglycerol (1-18:1, 2-16:1) + phosphatidylglycerol (1-16:1, 2-18:1) -> 2 H+ + CMP + cardiolipin (1-18:1, 2-16:1, 3-16:1, 4-18:1)  (cytoplasm)
   Genes: CRD1
   Note: model.S(1588,1263) curated (PR #222)

62. CDP-diacylglycerol synthase (1-16:0, 2-18:1), mitochondrial membrane
   CTP + H+ + phosphatidate (1-16:0, 2-18:1) <-> diphosphate + CDP-diacylglycerol (1-16:0, 2-18:1)  (cytoplasm)
   Genes: CDS1

63. CL synthase (1-16:0, 2-18:1, 3-16:1, 4-16:1), mitochondrial membrane
   CDP-diacylglycerol (1-16:0, 2-18:1) + phosphatidylglycerol (1-16:1, 2-16:1) -> 2 H+ + CMP + cardiolipin (1-16:0, 2-18:1, 3-16:1, 4-16:1)  (cytoplasm)
   Genes: CRD1
   Note: model.S(1588,1265) curated (PR #222)

64. CL synthase (1-16:0, 2-18:1, 3-18:0, 4-16:1), mitochondrial membrane
   CDP-diacylglycerol (1-16:0, 2-18:1) + phosphatidylglycerol (1-18:0, 2-16:1) -> 2 H+ + CMP + cardiolipin (1-16:0, 2-18:1, 3-18:0, 4-16:1)  (cytoplasm)
   Genes: CRD1
   Note: model.S(1588,1266) curated (PR #222)

65. CL synthase (1-16:0, 2-18:1, 3-18:1, 4-16:1), mitochondrial membrane
   CDP-diacylglycerol (1-16:0, 2-18:1) + phosphatidylglycerol (1-18:1, 2-16:1) -> 2 H+ + CMP + cardiolipin (1-16:0, 2-18:1, 3-18:1, 4-16:1)  (cytoplasm)
   Genes: CRD1
   Note: model.S(1588,1267) curated (PR #222)

66. CL synthase (1-16:0, 2-18:1, 3-16:0, 4-18:1), mitochondrial membrane
   CDP-diacylglycerol (1-16:0, 2-18:1) + phosphatidylglycerol (1-16:0, 2-18:1) -> 2 H+ + CMP + cardiolipin (1-16:0, 2-18:1, 3-16:0, 4-18:1)  (cytoplasm)
   Genes: CRD1
   Note: model.S(1588,1268) curated (PR #222)

67. CL synthase (1-16:0, 2-18:1, 3-16:1, 4-18:1), mitochondrial membrane
   CDP-diacylglycerol (1-16:0, 2-18:1) + phosphatidylglycerol (1-16:1, 2-18:1) -> 2 H+ + CMP + cardiolipin (1-16:0, 2-18:1, 3-16:1, 4-18:1)  (cytoplasm)
   Genes: CRD1
   Note: model.S(1588,1269) curated (PR #222)

68. CDP-diacylglycerol synthase (1-16:1, 2-18:1), mitochondrial membrane
   CTP + H+ + phosphatidate (1-16:1, 2-18:1) <-> diphosphate + CDP-diacylglycerol (1-16:1, 2-18:1)  (cytoplasm)
   Genes: CDS1

69. CL synthase (1-16:1, 2-18:1, 3-16:1, 4-16:1), mitochondrial membrane
   CDP-diacylglycerol (1-16:1, 2-18:1) + phosphatidylglycerol (1-16:1, 2-16:1) -> 2 H+ + CMP + cardiolipin (1-16:1, 2-18:1, 3-16:1, 4-16:1)  (cytoplasm)
   Genes: CRD1
   Note: model.S(1588,1271) curated (PR #222)

70. CL synthase (1-16:1, 2-18:1, 3-18:0, 4-16:1), mitochondrial membrane
   CDP-diacylglycerol (1-16:1, 2-18:1) + phosphatidylglycerol (1-18:0, 2-16:1) -> 2 H+ + CMP + cardiolipin (1-16:1, 2-18:1, 3-18:0, 4-16:1)  (cytoplasm)
   Genes: CRD1
   Note: model.S(1588,1272) curated (PR #222)

71. CL synthase (1-16:1, 2-18:1, 3-18:1, 4-16:1), mitochondrial membrane
   CDP-diacylglycerol (1-16:1, 2-18:1) + phosphatidylglycerol (1-18:1, 2-16:1) -> 2 H+ + CMP + cardiolipin (1-16:1, 2-18:1, 3-18:1, 4-16:1)  (cytoplasm)
   Genes: CRD1
   Note: model.S(1588,1273) curated (PR #222)

72. CL synthase (1-16:1, 2-18:1, 3-16:0, 4-18:1), mitochondrial membrane
   CDP-diacylglycerol (1-16:1, 2-18:1) + phosphatidylglycerol (1-16:0, 2-18:1) -> 2 H+ + CMP + cardiolipin (1-16:1, 2-18:1, 3-16:0, 4-18:1)  (cytoplasm)
   Genes: CRD1
   Note: model.S(1588,1274) curated (PR #222)

73. CL synthase (1-16:1, 2-18:1, 3-16:1, 4-18:1), mitochondrial membrane
   CDP-diacylglycerol (1-16:1, 2-18:1) + phosphatidylglycerol (1-16:1, 2-18:1) -> 2 H+ + CMP + cardiolipin (1-16:1, 2-18:1, 3-16:1, 4-18:1)  (cytoplasm)
   Genes: CRD1
   Note: model.S(1588,1275) curated (PR #222)

74. lysoPI acyltransferase (1-18:0, 2-16:1), ER membrane
   stearoyl-CoA + sn-2-acyl-1-lysophosphatidylinositol (16:1) <-> CoA + 1-phosphatidyl-1D-myo-inositol (1-18:0, 2-16:1)  (cytoplasm)
   Genes: CST26

75. lysoPI acyltransferase (1-18:0, 2-18:1), ER membrane
   stearoyl-CoA + sn-2-acyl-1-lysophosphatidylinositol (18:1) <-> CoA + 1-phosphatidyl-1D-myo-inositol (1-18:0, 2-18:1)  (cytoplasm)
   Genes: CST26

76. PS decarboxylase (1-16:0, 2-16:1), mitochondrial membrane
   phosphatidyl-L-serine (1-16:0, 2-16:1) -> CO2 + phosphatidylethanolamine (1-16:0, 2-16:1)  (cytoplasm)
   Genes: PSD1
   Note: model.S(1588,1156) curated (PR #222)

77. PS decarboxylase (1-16:1, 2-16:1), mitochondrial membrane
   phosphatidyl-L-serine (1-16:1, 2-16:1) -> CO2 + phosphatidylethanolamine (1-16:1, 2-16:1)  (cytoplasm)
   Genes: PSD1
   Note: model.S(1588,1157) curated (PR #222)

78. PS decarboxylase (1-18:0, 2-16:1), mitochondrial membrane
   phosphatidyl-L-serine (1-18:0, 2-16:1) -> CO2 + phosphatidylethanolamine (1-18:0, 2-16:1)  (cytoplasm)
   Genes: PSD1
   Note: model.S(1588,1158) curated (PR #222)

79. PS decarboxylase (1-16:0, 2-18:1), mitochondrial membrane
   phosphatidyl-L-serine (1-16:0, 2-18:1) -> CO2 + phosphatidylethanolamine (1-16:0, 2-18:1)  (cytoplasm)
   Genes: PSD1
   Note: model.S(1588,1160) curated (PR #222)

80. PS decarboxylase (1-18:1, 2-18:1), mitochondrial membrane
   phosphatidyl-L-serine (1-18:1, 2-18:1) -> CO2 + phosphatidylethanolamine (1-18:1, 2-18:1)  (cytoplasm)
   Genes: PSD1
   Note: model.S(1588,1163) curated (PR #222)

81. PE methyltransferase (1-16:0, 2-16:1), ER membrane
   phosphatidylethanolamine (1-16:0, 2-16:1) + S-adenosyl-L-methionine -> H+ + S-adenosyl-L-homocysteine + phosphatidyl-N-methylethanolamine (1-16:0, 2-16:1)  (cytoplasm)
   Genes: CHO2 or OPI3

82. phosphatidyl-N-methylethanolamine methyltransferase (1-16:0, 2-16:1), ER membrane
   S-adenosyl-L-methionine + phosphatidyl-N-methylethanolamine (1-16:0, 2-16:1) -> H+ + S-adenosyl-L-homocysteine + phosphatidyl-N,N-dimethylethanolamine (1-16:0, 2-16:1)  (cytoplasm)
   Genes: OPI3

83. phosphatidyl-N,N-dimethylethanolamine methyltransferase (1-16:0, 2-16:1), ER membrane
   S-adenosyl-L-methionine + phosphatidyl-N,N-dimethylethanolamine (1-16:0, 2-16:1) -> H+ + S-adenosyl-L-homocysteine + phosphatidylcholine (1-16:0, 2-16:1)  (cytoplasm)
   Genes: OPI3

84. PE methyltransferase (1-16:1, 2-16:1), ER membrane
   S-adenosyl-L-methionine + phosphatidylethanolamine (1-16:1, 2-16:1) -> H+ + S-adenosyl-L-homocysteine + phosphatidyl-N-methylethanolamine (1-16:1, 2-16:1)  (cytoplasm)
   Genes: CHO2 or OPI3

85. PE methyltransferase (1-18:0, 2-16:1), ER membrane
   S-adenosyl-L-methionine + phosphatidylethanolamine (1-18:0, 2-16:1) -> H+ + S-adenosyl-L-homocysteine + phosphatidyl-N-methylethanolamine (1-18:0, 2-16:1)  (cytoplasm)
   Genes: CHO2 or OPI3

86. phosphatidyl-N-methylethanolamine methyltransferase (1-18:0, 2-16:1), ER membrane
   S-adenosyl-L-methionine + phosphatidyl-N-methylethanolamine (1-18:0, 2-16:1) -> H+ + S-adenosyl-L-homocysteine + phosphatidyl-N,N-dimethylethanolamine (1-18:0, 2-16:1)  (cytoplasm)
   Genes: OPI3

87. phosphatidyl-N,N-dimethylethanolamine methyltransferase (1-18:0, 2-16:1), ER membrane
   S-adenosyl-L-methionine + phosphatidyl-N,N-dimethylethanolamine (1-18:0, 2-16:1) -> H+ + S-adenosyl-L-homocysteine + phosphatidylcholine (1-18:0, 2-16:1)  (cytoplasm)
   Genes: OPI3

88. PE methyltransferase (1-18:1, 2-16:1), ER membrane
   S-adenosyl-L-methionine + phosphatidylethanolamine (1-18:1, 2-16:1) -> H+ + S-adenosyl-L-homocysteine + phosphatidyl-N-methylethanolamine (1-18:1, 2-16:1)  (cytoplasm)
   Genes: CHO2 or OPI3

89. PE methyltransferase (1-16:0, 2-18:1), ER membrane
   S-adenosyl-L-methionine + phosphatidylethanolamine (1-16:0, 2-18:1) -> H+ + S-adenosyl-L-homocysteine + phosphatidyl-N-methylethanolamine (1-16:0, 2-18:1)  (cytoplasm)
   Genes: CHO2 or OPI3

90. phosphatidyl-N-methylethanolamine methyltransferase (1-16:0, 2-18:1), ER membrane
   S-adenosyl-L-methionine + phosphatidyl-N-methylethanolamine (1-16:0, 2-18:1) -> H+ + S-adenosyl-L-homocysteine + phosphatidyl-N,N-dimethylethanolamine (1-16:0, 2-18:1)  (cytoplasm)
   Genes: OPI3

91. phosphatidyl-N,N-dimethylethanolamine methyltransferase (1-16:0, 2-18:1), ER membrane
   S-adenosyl-L-methionine + phosphatidyl-N,N-dimethylethanolamine (1-16:0, 2-18:1) -> H+ + S-adenosyl-L-homocysteine + phosphatidylcholine (1-16:0, 2-18:1)  (cytoplasm)
   Genes: OPI3

92. PE methyltransferase (1-16:1, 2-18:1), ER membrane
   S-adenosyl-L-methionine + phosphatidylethanolamine (1-16:1, 2-18:1) -> H+ + S-adenosyl-L-homocysteine + phosphatidyl-N-methylethanolamine (1-16:1, 2-18:1)  (cytoplasm)
   Genes: CHO2 or OPI3

93. PE methyltransferase (1-18:0, 2-18:1), ER membrane
   S-adenosyl-L-methionine + phosphatidylethanolamine (1-18:0, 2-18:1) -> H+ + S-adenosyl-L-homocysteine + phosphatidyl-N-methylethanolamine (1-18:0, 2-18:1)  (cytoplasm)
   Genes: CHO2 or OPI3

94. PE methyltransferase (1-18:1, 2-18:1), ER membrane
   S-adenosyl-L-methionine + phosphatidylethanolamine (1-18:1, 2-18:1) -> H+ + S-adenosyl-L-homocysteine + phosphatidyl-N-methylethanolamine (1-18:1, 2-18:1)  (cytoplasm)
   Genes: CHO2 or OPI3

95. phosphatidyl-N-methylethanolamine methyltransferase (1-18:1, 2-18:1), ER membrane
   S-adenosyl-L-methionine + phosphatidyl-N-methylethanolamine (1-18:1, 2-18:1) -> H+ + S-adenosyl-L-homocysteine + phosphatidyl-N,N-dimethylethanolamine (1-18:1, 2-18:1)  (cytoplasm)
   Genes: OPI3

96. phosphatidyl-N,N-dimethylethanolamine methyltransferase (1-18:1, 2-18:1), ER membrane
   S-adenosyl-L-methionine + phosphatidyl-N,N-dimethylethanolamine (1-18:1, 2-18:1) -> H+ + S-adenosyl-L-homocysteine + phosphatidylcholine (1-18:1, 2-18:1)  (cytoplasm)
   Genes: OPI3

97. cholinephosphotransferase (1-16:0, 2-16:1), ER membrane
   diglyceride (1-16:0, 2-16:1) + CDP-choline -> H+ + CMP + phosphatidylcholine (1-16:0, 2-16:1)  (cytoplasm)
   Genes: EPT1 or CPT1

98. cholinephosphotransferase (1-16:1, 2-16:1), ER membrane
   diglyceride (1-16:1, 2-16:1) + CDP-choline -> H+ + CMP + phosphatidylcholine (1-16:1, 2-16:1)  (cytoplasm)
   Genes: EPT1 or CPT1

99. cholinephosphotransferase (1-18:0, 2-16:1), ER membrane
   diglyceride (1-18:0, 2-16:1) + CDP-choline -> H+ + CMP + phosphatidylcholine (1-18:0, 2-16:1)  (cytoplasm)
   Genes: EPT1 or CPT1

100. cholinephosphotransferase (1-18:1, 2-16:1), ER membrane
   diglyceride (1-18:1, 2-16:1) + CDP-choline -> H+ + CMP + phosphatidylcholine (1-18:1, 2-16:1)  (cytoplasm)
   Genes: EPT1 or CPT1

101. cholinephosphotransferase (1-16:0, 2-18:1), ER membrane
   diglyceride (1-16:0, 2-18:1) + CDP-choline -> H+ + CMP + phosphatidylcholine (1-16:0, 2-18:1)  (cytoplasm)
   Genes: EPT1 or CPT1

102. cholinephosphotransferase (1-16:1, 2-18:1), ER membrane
   diglyceride (1-16:1, 2-18:1) + CDP-choline -> H+ + CMP + phosphatidylcholine (1-16:1, 2-18:1)  (cytoplasm)
   Genes: EPT1 or CPT1

103. cholinephosphotransferase (1-18:0, 2-18:1), ER membrane
   diglyceride (1-18:0, 2-18:1) + CDP-choline -> H+ + CMP + phosphatidylcholine (1-18:0, 2-18:1)  (cytoplasm)
   Genes: EPT1 or CPT1

104. cholinephosphotransferase (1-18:1, 2-18:1), ER membrane
   diglyceride (1-18:1, 2-18:1) + CDP-choline -> H+ + CMP + phosphatidylcholine (1-18:1, 2-18:1)  (cytoplasm)
   Genes: EPT1 or CPT1

105. PGP phosphatase (1-16:1, 2-16:1), mitochondrial membrane
   3-(3-sn-phosphatidyl)-sn-glycerol 1-phosphate (1-16:1, 2-16:1) + H2O -> 2 H+ + phosphate + phosphatidylglycerol (1-16:1, 2-16:1)  (cytoplasm)
   Genes: GEP4
   Note: model.S(1588,1235) curated (PR #222)

106. PGP phosphatase (1-18:0, 2-16:1), mitochondrial membrane
   3-(3-sn-phosphatidyl)-sn-glycerol 1-phosphate (1-18:0, 2-16:1) + H2O -> 2 H+ + phosphate + phosphatidylglycerol (1-18:0, 2-16:1)  (cytoplasm)
   Genes: GEP4
   Note: model.S(1588,1236) curated (PR #222)

107. PG phospholipase C (1-18:0, 2-16:1), mitochondrial membrane
   H2O + phosphatidylglycerol (1-18:0, 2-16:1) -> 2 H+ + glycerol 3-phosphate + diglyceride (1-18:0, 2-16:1)  (cytoplasm)
   Genes: PGC1
   Note: model.S(1588,1774) curated (PR #222)

108. PGP phosphatase (1-18:1, 2-16:1), mitochondrial membrane
   3-(3-sn-phosphatidyl)-sn-glycerol 1-phosphate (1-18:1, 2-16:1) + H2O -> 2 H+ + phosphate + phosphatidylglycerol (1-18:1, 2-16:1)  (cytoplasm)
   Genes: GEP4
   Note: model.S(1588,1237) curated (PR #222)

109. PGP phosphatase (1-16:0, 2-18:1), mitochondrial membrane
   3-(3-sn-phosphatidyl)-sn-glycerol 1-phosphate (1-16:0, 2-18:1) + H2O -> 2 H+ + phosphate + phosphatidylglycerol (1-16:0, 2-18:1)  (cytoplasm)
   Genes: GEP4
   Note: model.S(1588,1238) curated (PR #222)

110. PGP phosphatase (1-16:1, 2-18:1), mitochondrial membrane
   3-(3-sn-phosphatidyl)-sn-glycerol 1-phosphate (1-16:1, 2-18:1) + H2O -> 2 H+ + phosphate + phosphatidylglycerol (1-16:1, 2-18:1)  (cytoplasm)
   Genes: GEP4
   Note: model.S(1588,1239) curated (PR #222)

111. lysoPC acyltransferase (1-18:0, 2-16:1), mitochondrial membrane
   1-acylglycerophosphocholine (18:0) + palmitoleoyl-CoA(4-) -> phosphatidylcholine (1-18:0, 2-16:1) + CoA  (cytoplasm)

112. lysoPC acyltransferase (1-18:0, 2-18:1), mitochondrial membrane
   1-acylglycerophosphocholine (18:0) + oleoyl-CoA -> phosphatidylcholine (1-18:0, 2-18:1) + CoA  (cytoplasm)

113. PC phospholipase B (1-16:0, 2-16:1), cell envelope
   phosphatidylcholine (1-16:0, 2-16:1) + H2O -> H+ + 1-acylglycerophosphocholine (16:0) + palmitoleate  (cytoplasm)
   Genes: PLB1

114. LPC phospholipase B (16:0), cell envelope
   H2O + 1-acylglycerophosphocholine (16:0) -> H+ + sn-glycero-3-phosphocholine + palmitate  (cytoplasm)
   Genes: PLB1

115. PC phospholipase B (1-16:1, 2-16:1), cell envelope
   H2O + phosphatidylcholine (1-16:1, 2-16:1) -> H+ + palmitoleate + 1-acylglycerophosphocholine (16:1)  (cytoplasm)
   Genes: PLB1

116. LPC phospholipase B (16:1), cell envelope
   H2O + 1-acylglycerophosphocholine (16:1) -> H+ + sn-glycero-3-phosphocholine + palmitoleate  (cytoplasm)
   Genes: PLB1

117. PC phospholipase B (1-18:0, 2-16:1), cell envelope
   H2O + phosphatidylcholine (1-18:0, 2-16:1) -> H+ + palmitoleate + 1-acylglycerophosphocholine (18:0)  (cytoplasm)
   Genes: PLB1

118. LPC phospholipase B (18:0), cell envelope
   H2O + 1-acylglycerophosphocholine (18:0) -> H+ + sn-glycero-3-phosphocholine + stearate  (cytoplasm)
   Genes: PLB1

119. PC phospholipase B (1-18:1, 2-16:1), cell envelope
   H2O + phosphatidylcholine (1-18:1, 2-16:1) -> H+ + palmitoleate + 1-acylglycerophosphocholine (18:1)  (cytoplasm)
   Genes: PLB1

120. LPC phospholipase B (18:1), cell envelope
   H2O + 1-acylglycerophosphocholine (18:1) -> H+ + sn-glycero-3-phosphocholine + oleate  (cytoplasm)
   Genes: PLB1

121. PC phospholipase B (1-16:0, 2-18:1), cell envelope
   H2O + phosphatidylcholine (1-16:0, 2-18:1) -> H+ + 1-acylglycerophosphocholine (16:0) + oleate  (cytoplasm)
   Genes: PLB1

122. PC phospholipase B (1-16:1, 2-18:1), cell envelope
   H2O + phosphatidylcholine (1-16:1, 2-18:1) -> H+ + 1-acylglycerophosphocholine (16:1) + oleate  (cytoplasm)
   Genes: PLB1

123. PC phospholipase B (1-18:0, 2-18:1), cell envelope
   H2O + phosphatidylcholine (1-18:0, 2-18:1) -> H+ + 1-acylglycerophosphocholine (18:0) + oleate  (cytoplasm)
   Genes: PLB1

124. PC phospholipase B (1-18:1, 2-18:1), cell envelope
   H2O + phosphatidylcholine (1-18:1, 2-18:1) -> H+ + 1-acylglycerophosphocholine (18:1) + oleate  (cytoplasm)
   Genes: PLB1

125. PE phospholipase B (1-16:0, 2-16:1), cell envelope
   H2O + phosphatidylethanolamine (1-16:0, 2-16:1) -> H+ + palmitoleate + 1-acylglycerophosphoethanolamine (16:0)  (cytoplasm)
   Genes: PLB2 or PLB1

126. LPE phospholipase B (16:0), cell envelope
   H2O + 1-acylglycerophosphoethanolamine (16:0) -> H+ + palmitate + sn-glycero-3-phosphoethanolamine  (cytoplasm)
   Genes: PLB2 or PLB1

127. PE phospholipase B (1-16:1, 2-16:1), cell envelope
   H2O + phosphatidylethanolamine (1-16:1, 2-16:1) -> H+ + palmitoleate + 1-acylglycerophosphoethanolamine (16:1)  (cytoplasm)
   Genes: PLB2 or PLB1

128. LPE phospholipase B (16:1), cell envelope
   H2O + 1-acylglycerophosphoethanolamine (16:1) -> H+ + palmitoleate + sn-glycero-3-phosphoethanolamine  (cytoplasm)
   Genes: PLB2 or PLB1

129. PE phospholipase B (1-18:0, 2-16:1), cell envelope
   H2O + phosphatidylethanolamine (1-18:0, 2-16:1) -> H+ + palmitoleate + 1-acylglycerophosphoethanolamine (18:0)  (cytoplasm)
   Genes: PLB2 or PLB1

130. LPE phospholipase B (18:0), cell envelope
   H2O + 1-acylglycerophosphoethanolamine (18:0) -> H+ + stearate + sn-glycero-3-phosphoethanolamine  (cytoplasm)
   Genes: PLB2 or PLB1

131. PE phospholipase B (1-18:1, 2-16:1), cell envelope
   H2O + phosphatidylethanolamine (1-18:1, 2-16:1) -> H+ + palmitoleate + 1-acylglycerophosphoethanolamine (18:1)  (cytoplasm)
   Genes: PLB2 or PLB1

132. LPE phospholipase B (18:1), cell envelope
   H2O + 1-acylglycerophosphoethanolamine (18:1) -> H+ + oleate + sn-glycero-3-phosphoethanolamine  (cytoplasm)
   Genes: PLB2 or PLB1

133. PE phospholipase B (1-16:0, 2-18:1), cell envelope
   H2O + phosphatidylethanolamine (1-16:0, 2-18:1) -> H+ + oleate + 1-acylglycerophosphoethanolamine (16:0)  (cytoplasm)
   Genes: PLB2 or PLB1

134. PE phospholipase B (1-16:1, 2-18:1), cell envelope
   H2O + phosphatidylethanolamine (1-16:1, 2-18:1) -> H+ + oleate + 1-acylglycerophosphoethanolamine (16:1)  (cytoplasm)
   Genes: PLB2 or PLB1

135. PE phospholipase B (1-18:0, 2-18:1), cell envelope
   H2O + phosphatidylethanolamine (1-18:0, 2-18:1) -> H+ + oleate + 1-acylglycerophosphoethanolamine (18:0)  (cytoplasm)
   Genes: PLB2 or PLB1

136. PE phospholipase B (1-18:1, 2-18:1), cell envelope
   H2O + phosphatidylethanolamine (1-18:1, 2-18:1) -> H+ + oleate + 1-acylglycerophosphoethanolamine (18:1)  (cytoplasm)
   Genes: PLB2 or PLB1

137. PS phospholipase B (1-16:0, 2-16:1), cell envelope
   H2O + phosphatidyl-L-serine (1-16:0, 2-16:1) -> H+ + palmitoleate + 1-acylglycerophosphoserine (16:0)  (cytoplasm)
   Genes: PLB2 or PLB3

138. LPS phospholipase B (16:0), cell envelope
   H2O + 1-acylglycerophosphoserine (16:0) -> H+ + palmitate + sn-glycero-3-phosphoserine  (cytoplasm)
   Genes: PLB2 or PLB3

139. PS phospholipase B (1-16:1, 2-16:1), cell envelope
   H2O + phosphatidyl-L-serine (1-16:1, 2-16:1) -> H+ + palmitoleate + 1-acylglycerophosphoserine (16:1)  (cytoplasm)
   Genes: PLB2 or PLB3

140. LPS phospholipase B (16:1), cell envelope
   H2O + 1-acylglycerophosphoserine (16:1) -> H+ + palmitoleate + sn-glycero-3-phosphoserine  (cytoplasm)
   Genes: PLB2 or PLB3

141. PS phospholipase B (1-18:0, 2-16:1), cell envelope
   H2O + phosphatidyl-L-serine (1-18:0, 2-16:1) -> H+ + palmitoleate + 1-acylglycerophosphoserine (18:0)  (cytoplasm)
   Genes: PLB2 or PLB3

142. LPS phospholipase B (18:0), cell envelope
   H2O + 1-acylglycerophosphoserine (18:0) -> H+ + stearate + sn-glycero-3-phosphoserine  (cytoplasm)
   Genes: PLB2 or PLB3

143. PS phospholipase B (1-18:1, 2-16:1), cell envelope
   H2O + phosphatidyl-L-serine (1-18:1, 2-16:1) -> H+ + palmitoleate + 1-acylglycerophosphoserine (18:1)  (cytoplasm)
   Genes: PLB2 or PLB3

144. LPS phospholipase B (18:1), cell envelope
   H2O + 1-acylglycerophosphoserine (18:1) -> H+ + oleate + sn-glycero-3-phosphoserine  (cytoplasm)
   Genes: PLB2 or PLB3

145. PS phospholipase B (1-16:0, 2-18:1), cell envelope
   H2O + phosphatidyl-L-serine (1-16:0, 2-18:1) -> H+ + oleate + 1-acylglycerophosphoserine (16:0)  (cytoplasm)
   Genes: PLB2 or PLB3

146. PS phospholipase B (1-16:1, 2-18:1), cell envelope
   H2O + phosphatidyl-L-serine (1-16:1, 2-18:1) -> H+ + oleate + 1-acylglycerophosphoserine (16:1)  (cytoplasm)
   Genes: PLB2 or PLB3

147. PS phospholipase B (1-18:0, 2-18:1), cell envelope
   H2O + phosphatidyl-L-serine (1-18:0, 2-18:1) -> H+ + oleate + 1-acylglycerophosphoserine (18:0)  (cytoplasm)
   Genes: PLB2 or PLB3

148. PS phospholipase B (1-18:1, 2-18:1), cell envelope
   H2O + phosphatidyl-L-serine (1-18:1, 2-18:1) -> H+ + oleate + 1-acylglycerophosphoserine (18:1)  (cytoplasm)
   Genes: PLB2 or PLB3

149. PI phospholipase B (1-16:0, 2-16:1), cell envelope
   1-phosphatidyl-1D-myo-inositol (1-16:0, 2-16:1) + H2O -> H+ + palmitoleate + 1-acylglycerophosphoinositol (16:0)  (cytoplasm)
   Genes: PLB3

150. LPI phospholipase B (16:0), cell envelope
   H2O + 1-acylglycerophosphoinositol (16:0) -> 2 H+ + palmitate + 1-(sn-glycero-3-phospho)-1D-myo-inositol  (cytoplasm)
   Genes: PLB3
   Note: model.S(600,1752) curated (PR #222)

151. PI phospholipase B (1-16:1, 2-16:1), cell envelope
   1-phosphatidyl-1D-myo-inositol (1-16:1, 2-16:1) + H2O -> H+ + palmitoleate + 1-acylglycerophosphoinositol (16:1)  (cytoplasm)
   Genes: PLB3

152. LPI phospholipase B (16:1), cell envelope
   H2O + 1-acylglycerophosphoinositol (16:1) -> 2 H+ + palmitoleate + 1-(sn-glycero-3-phospho)-1D-myo-inositol  (cytoplasm)
   Genes: PLB3
   Note: model.S(600,1753) curated (PR #222)

153. PI phospholipase B (1-18:0, 2-16:1), cell envelope
   1-phosphatidyl-1D-myo-inositol (1-18:0, 2-16:1) + H2O -> H+ + palmitoleate + 1-acylglycerophosphoinositol (18:0)  (cytoplasm)
   Genes: PLB3

154. LPI phospholipase B (18:0), cell envelope
   H2O + 1-acylglycerophosphoinositol (18:0) -> 2 H+ + stearate + 1-(sn-glycero-3-phospho)-1D-myo-inositol  (cytoplasm)
   Genes: PLB3
   Note: model.S(600,1754) curated (PR #222)

155. PI phospholipase B (1-18:1, 2-16:1), cell envelope
   1-phosphatidyl-1D-myo-inositol (1-18:1, 2-16:1) + H2O -> H+ + palmitoleate + 1-acylglycerophosphoinositol (18:1)  (cytoplasm)
   Genes: PLB3

156. LPI phospholipase B (18:1), cell envelope
   H2O + 1-acylglycerophosphoinositol (18:1) -> 2 H+ + oleate + 1-(sn-glycero-3-phospho)-1D-myo-inositol  (cytoplasm)
   Genes: PLB3
   Note: model.S(600,1755) curated (PR #222)

157. PI phospholipase B (1-16:0, 2-18:1), cell envelope
   1-phosphatidyl-1D-myo-inositol (1-16:0, 2-18:1) + H2O -> H+ + oleate + 1-acylglycerophosphoinositol (16:0)  (cytoplasm)
   Genes: PLB3

158. PI phospholipase B (1-16:1, 2-18:1), cell envelope
   1-phosphatidyl-1D-myo-inositol (1-16:1, 2-18:1) + H2O -> H+ + oleate + 1-acylglycerophosphoinositol (16:1)  (cytoplasm)
   Genes: PLB3

159. PI phospholipase B (1-18:0, 2-18:1), cell envelope
   1-phosphatidyl-1D-myo-inositol (1-18:0, 2-18:1) + H2O -> H+ + oleate + 1-acylglycerophosphoinositol (18:0)  (cytoplasm)
   Genes: PLB3

160. PI phospholipase B (1-18:1, 2-18:1), cell envelope
   1-phosphatidyl-1D-myo-inositol (1-18:1, 2-18:1) + H2O -> H+ + oleate + 1-acylglycerophosphoinositol (18:1)  (cytoplasm)
   Genes: PLB3

161. PC phospholipase D (1-18:1, 2-16:1), cell envelope
   H+ + H2O + phosphatidylcholine (1-18:1, 2-16:1) -> choline + phosphatidate (1-18:1, 2-16:1)  (cytoplasm)
   Genes: SPO14
   Note: model.S(600,1781) curated (PR #222)

Subsystem: Glycerophospholipid metabolism